Lipids in Eremococcus coleocola DSM 15696
Subsystem of EMBL GEMs Eremococcus coleocola DSM 15696, a genome-scale metabolic model of Eremococcus coleocola DSM 15696. It holds 3 reactions and 1 gene.
The model file names no subsystems; reactions are grouped by the subsystem or pathway that their identifiers have in BiGG, VMH, KEGG or MetaCyc, so a group may be only a fragment of its pathway.

1. Acetyl CoA C acyltransferase  dodecanoyl CoA (ACACT6r_1)
   Acetyl-CoA + Dodecanoyl CoA n C120CoA <=> 3-Oxotetradecanoyl-CoA + CoA  (cytosol)

2. Acyl CoA dehydrogenase  2 methylbutnoyl CoA (ACOAD20), EC 1.3.99.2
   O2 + 2 2-Methylbutanoyl-CoA => 2 H2O + 2 Trans-2-Methylbut-2-enoyl-CoA  (cytosol)

3. Acyl CoA dehydrogenase  dodecanoyl CoA (ACOAD5_1)
   NAD+ + Dodecanoyl CoA n C120CoA <=> H+ + NADH + Trans Dodec 2 enoyl CoA  (cytosol)
   Genes: WP_081683537.1